One subsystem of AGORA2 Streptococcus agalactiae LMG 15084, a genome-scale metabolic model of Streptococcus agalactiae LMG 15084, version 2.01: 5 reactions and 5 genes.

1. L-Alanine Transaminase, EC 2.6.1.2
   2-Oxoglutarate + L-alanine <=> L-glutamate + Pyruvate  (cytosol)
   Genes: 1105274.3.1750.peg

2. ATP:L-glutamate 1-phosphotransferase
   ATP + L-glutamate + H+ <=> ADP + L-Glutamyl 1-phosphate  (cytosol)
   Genes: QOR44_RS08600 [WP_001096753.1] or SAG0083_RS112825

3. Glutamine Synthetase, EC 6.3.1.2
   ATP + L-glutamate + Ammonium => ADP + L-glutamine + H+ + phosphate  (cytosol)
   Genes: 1105274.3.1667_18.peg

4. glutamate racemase, EC 5.1.1.3
   D-Glutamate <=> L-glutamate  (cytosol)
   Genes: 1105274.3.1822.peg

5. 1-pyrroline-5-carboxylate dehydrogenase, EC 1.5.1.12
   1-Pyrroline-5-carboxylate + 2 H2O + NAD+ => L-glutamate + H+ + NADH  (cytosol)

Subsystem: Glutamate metabolism